Glycerophospholipid metabolism in Lacticaseibacillus casei 21/1
Subsystem of Lactobacillus casei 21/1 (Tjmoutinho/Lactobacillus), a genome-scale metabolic model of Lacticaseibacillus casei 21/1. It holds 10 reactions and 10 genes.
The model file names no subsystems; reactions are grouped by the subsystem or pathway that their identifiers have in BiGG, VMH, KEGG or MetaCyc, so a group may be only a fragment of its pathway.

reaction | equation | compartment | EC | gene rule | PMID
sn-Glycero-3-phosphocholine glycerophosphohydrolase | H2O + Glycerophosphocholine => H+ + Glycerol-3-phosphate + Choline | cytosol | 3.1.4.2, 3.1.4.46 | 1051651_._3_._peg_._1751 or 1051651_._3_._peg_._1752 or 1051651_._3_._peg_._2943 or 1051651_._3_._peg_._834 | -
sn-Glycerol-3-phosphate:NADP+ 2-oxidoreductase | NADP + Glycerol-3-phosphate <=> NADPH + H+ + Glycerone-phosphate | cytosol | 1.1.1.94 | 1051651_._3_._peg_._947 or 1051651_._3_._peg_._947 | -
sn-Glycerol-3-phosphate:NAD+ 2-oxidoreductase | NAD + Glycerol-3-phosphate <=> NADH + H+ + Glycerone-phosphate | cytosol | 1.1.1.8, 1.1.1.94 | 1051651_._3_._peg_._947 or 1051651_._3_._peg_._947 | -
Acyl-CoA:glycerone-phosphate O-acyltransferase | Glycerone-phosphate + Acyl-CoA <=> CoA + Acylglycerone phosphate | cytosol | 2.3.1.42 | 1051651_._3_._peg_._589 | -
sn-Glycerol-3-phosphate:(acceptor) 2-oxidoreductase | FAD + H+ + Glycerol-3-phosphate <=> Glycerone-phosphate + FADH2 | cytosol | 1.1.5.3, 1.1.99.5 | 1051651_._3_._peg_._670 | -
sn-Glycero-3-phosphoethanolamine glycerophosphohydrolase | H2O + Glycerophosphoethanolamine <=> H+ + Glycerol-3-phosphate + Aminoethanol | cytosol | 3.1.4.2, 3.1.4.46 | 1051651_._3_._peg_._1751 or 1051651_._3_._peg_._1752 or 1051651_._3_._peg_._2943 or 1051651_._3_._peg_._834 | -
CTP:sn-glycerol-3-phosphate cytidylyltransferase | CTP + Glycerol-3-phosphate => PPi + CDPglycerol | cytosol | 2.7.7.39 | - | -
ethanolamine ammonia-lyase (acetaldehyde-forming) | Aminoethanol <=> NH3 + Acetaldehyde | cytosol | 4.3.1.7 | 1051651_._3_._peg_._1151 | -
ATP:choline phosphotransferase | ATP + Choline <=> ADP + H+ + Phosphocholine | cytosol | 2.7.1.32 | 1051651_._3_._peg_._1488 | -
CTP:ethanolamine-phosphate cytidylyltransferase | CTP + Phosphoethanolamine <=> PPi + CDPethanolamine | cytosol | 2.7.7.14 | 1051651_._3_._peg_._1703 | -